Biosynthesis of amino acids - Streptomyces sp. 769
KEGG pathway stre01230
Organism: Streptomyces sp. 769 (Prokaryotes > Bacteria > Actinomycetota > Streptomyces)
The steps and any description are KEGG's general ones. This genome's genes are matched to them by orthology.
Class: Pathway map

This map presents a modular architecture of the biosynthesis pathways of twenty amino acids, which may be viewed as consisting of the core part and its extensions. The core part is the KEGG module for conversion of three-carbon compounds from glyceraldehyde-3P to pyruvate, together with the pathways around serine and glycine. This KEGG module is the most conserved one in the KEGG MODULE database and is found in almost all the completely sequenced genomes. The extensions are the pathways containing the reaction modules RM001, RM033, RM032, and RM002 for biosynthesis of branched-chain amino acids (left) and basic amino acids (bottom), and the pathways for biosynthesis of histidine and aromatic amino acids (top right). It is interesting to note that the so-called essential amino acids that cannot be synthesized in human and other organisms generally appear in these extensions. Furthermore, the bottom extension of basic amino acids appears to be most divergent containing multiple pathways for lysine biosynthesis and multiple gene sets for arginine biosynthesis.

Valine/isoleucine biosynthesis, pyruvate => valine / 2-oxobutanoate => isoleucine (module M00019, complete in this genome):
Step 1: Pyruvate => (S)-2-Acetolactate. (S)-2-Acetolactate + CO2 <=> 2 Pyruvate (R00226, EC 2.2.1.6). Catalysed by acetolactate synthase I/II/III large subunit: GZL_03230; acetolactate synthase I/III small subunit: GZL_03229.
Step 2: (S)-2-Acetolactate <=> 3-Hydroxy-3-methyl-2-oxobutanoic acid (R05071, EC 1.1.1.86). Catalysed by ketol-acid reductoisomerase: GZL_03228.
Step 3: 3-Hydroxy-3-methyl-2-oxobutanoic acid => (R)-2,3-Dihydroxy-3-methylbutanoate. (R)-2,3-Dihydroxy-3-methylbutanoate + NADP+ <=> 3-Hydroxy-3-methyl-2-oxobutanoic acid + NADPH + H+ (R04440, EC 1.1.1.86). Catalysed by ketol-acid reductoisomerase: GZL_03228.
- Alternative to steps 2-3: (S)-2-Acetolactate => (R)-2,3-Dihydroxy-3-methylbutanoate. (R)-2,3-Dihydroxy-3-methylbutanoate + NADP+ <=> (S)-2-Acetolactate + NADPH + H+ (R04439, EC 1.1.1.86). Catalysed by ketol-acid reductoisomerase: GZL_03228.
Step 4: (R)-2,3-Dihydroxy-3-methylbutanoate => 3-Methyl-2-oxobutanoic acid. (R)-2,3-Dihydroxy-3-methylbutanoate <=> 3-Methyl-2-oxobutanoic acid + H2O (R04441, EC 4.2.1.9). Catalysed by dihydroxy-acid dehydratase: GZL_04219.
Step 5: 3-Methyl-2-oxobutanoic acid <=> L-Valine. L-Valine + 2-Oxoglutarate <=> 3-Methyl-2-oxobutanoic acid + L-Glutamate (R01214, EC 2.6.1.42). Catalysed by branched-chain amino acid aminotransferase: GZL_02921, GZL_03213, GZL_07149.
Step 6: New starting compound: 2-Oxobutanoate => (S)-2-Aceto-2-hydroxybutanoate. Pyruvate + 2-Oxobutanoate <=> (S)-2-Aceto-2-hydroxybutanoate + CO2 (R08648, EC 2.2.1.6). Catalysed by acetolactate synthase I/II/III large subunit: GZL_03230; acetolactate synthase I/III small subunit: GZL_03229.
Step 7: (S)-2-Aceto-2-hydroxybutanoate <=> (R)-3-Hydroxy-3-methyl-2-oxopentanoate (R05069, EC 1.1.1.86). Catalysed by ketol-acid reductoisomerase: GZL_03228.
Step 8: (R)-3-Hydroxy-3-methyl-2-oxopentanoate => (R)-2,3-Dihydroxy-3-methylpentanoate. (R)-2,3-Dihydroxy-3-methylpentanoate + NADP+ <=> (R)-3-Hydroxy-3-methyl-2-oxopentanoate + NADPH + H+ (R05068, EC 1.1.1.86). Catalysed by ketol-acid reductoisomerase: GZL_03228.
Step 9: (R)-2,3-Dihydroxy-3-methylpentanoate => (S)-3-Methyl-2-oxopentanoic acid. (R)-2,3-Dihydroxy-3-methylpentanoate <=> (S)-3-Methyl-2-oxopentanoic acid + H2O (R05070, EC 4.2.1.9). Catalysed by dihydroxy-acid dehydratase: GZL_04219.
Step 10: (S)-3-Methyl-2-oxopentanoic acid <=> L-Isoleucine. L-Isoleucine + 2-Oxoglutarate <=> (S)-3-Methyl-2-oxopentanoic acid + L-Glutamate (R02199, EC 2.6.1.42). Catalysed by branched-chain amino acid aminotransferase: GZL_02921, GZL_03213, GZL_07149.

Lysine biosynthesis, succinyl-DAP pathway, aspartate => lysine (module M00016, complete in this genome):
Step 1: L-Aspartate => 4-Phospho-L-aspartate. ATP + L-Aspartate <=> ADP + 4-Phospho-L-aspartate (R00480, EC 2.7.2.4). Catalysed by aspartate kinase: GZL_00286, GZL_04394.
Step 2: 4-Phospho-L-aspartate => L-Aspartate 4-semialdehyde. L-Aspartate 4-semialdehyde + Orthophosphate + NADP+ <=> 4-Phospho-L-aspartate + NADPH + H+ (R02291, EC 1.2.1.11). Catalysed by aspartate-semialdehyde dehydrogenase: GZL_00287, GZL_04393, GZL_05772.
Step 3: L-Aspartate 4-semialdehyde => (2S,4S)-4-Hydroxy-2,3,4,5-tetrahydrodipicolinate. L-Aspartate 4-semialdehyde + Pyruvate <=> (2S,4S)-4-Hydroxy-2,3,4,5-tetrahydrodipicolinate + H2O (R10147, EC 4.3.3.7). Catalysed by 4-hydroxy-tetrahydrodipicolinate synthase: GZL_00384, GZL_03015, GZL_06260.
Step 4: (2S,4S)-4-Hydroxy-2,3,4,5-tetrahydrodipicolinate => 2,3,4,5-Tetrahydrodipicolinate. 2,3,4,5-Tetrahydrodipicolinate + NAD+ + H2O <=> (2S,4S)-4-Hydroxy-2,3,4,5-tetrahydrodipicolinate + NADH + H+ (R04198, EC 1.17.1.8). Catalysed by 4-hydroxy-tetrahydrodipicolinate reductase: GZL_03020. Alternatively: 2,3,4,5-Tetrahydrodipicolinate + NADP+ + H2O <=> (2S,4S)-4-Hydroxy-2,3,4,5-tetrahydrodipicolinate + NADPH + H+ (R04199, EC 1.17.1.8). Catalysed by 4-hydroxy-tetrahydrodipicolinate reductase: GZL_03020.
Step 5: 2,3,4,5-Tetrahydrodipicolinate => N-Succinyl-2-L-amino-6-oxoheptanedioate. Succinyl-CoA + 2,3,4,5-Tetrahydrodipicolinate + H2O <=> CoA + N-Succinyl-2-L-amino-6-oxoheptanedioate (R04365, EC 2.3.1.117). Catalysed by 2,3,4,5-tetrahydropyridine-2,6-dicarboxylate N-succinyltransferase: GZL_06617.
Step 6: N-Succinyl-2-L-amino-6-oxoheptanedioate => N-Succinyl-LL-2,6-diaminoheptanedioate. N-Succinyl-LL-2,6-diaminoheptanedioate + 2-Oxoglutarate <=> N-Succinyl-2-L-amino-6-oxoheptanedioate + L-Glutamate (R04475, EC 2.6.1.17). Catalysed by acetylornithine/N-succinyldiaminopimelate aminotransferase: GZL_07121, GZL_09032; N-succinyldiaminopimelate aminotransferase: GZL_04837.
Step 7: N-Succinyl-LL-2,6-diaminoheptanedioate => LL-2,6-Diaminoheptanedioate. N-Succinyl-LL-2,6-diaminoheptanedioate + H2O <=> Succinate + LL-2,6-Diaminoheptanedioate (R02734, EC 3.5.1.18). Catalysed by succinyl-diaminopimelate desuccinylase: GZL_03569.
Step 8: LL-2,6-Diaminoheptanedioate <=> meso-2,6-Diaminoheptanedioate (R02735, EC 5.1.1.7). Catalysed by diaminopimelate epimerase: GZL_02965.
Step 9: meso-2,6-Diaminoheptanedioate => L-Lysine. meso-2,6-Diaminoheptanedioate <=> L-Lysine + CO2 (R00451, EC 4.1.1.20). Catalysed by diaminopimelate decarboxylase: GZL_01161, GZL_01723, GZL_03393, GZL_04586, GZL_05382.

Histidine biosynthesis, PRPP => histidine (module M00026, complete in this genome):
Step 1: 5-Phospho-alpha-D-ribose 1-diphosphate => 1-(5-Phospho-D-ribosyl)-ATP. 1-(5-Phospho-D-ribosyl)-ATP + Diphosphate <=> ATP + 5-Phospho-alpha-D-ribose 1-diphosphate (R01071, EC 2.4.2.17). Catalysed by ATP phosphoribosyltransferase: GZL_07256.
Step 2: 1-(5-Phospho-D-ribosyl)-ATP => Phosphoribosyl-AMP. 1-(5-Phospho-D-ribosyl)-ATP + H2O <=> Phosphoribosyl-AMP + Diphosphate (R04035, EC 3.6.1.31). Catalysed by phosphoribosyl-ATP pyrophosphohydrolase: GZL_07255.
Step 3: Phosphoribosyl-AMP => 5-(5-Phospho-D-ribosylaminoformimino)-1-(5-phosphoribosyl)-imidazole-4-carboxamide. Phosphoribosyl-AMP + H2O <=> 5-(5-Phospho-D-ribosylaminoformimino)-1-(5-phosphoribosyl)-imidazole-4-carboxamide (R04037, EC 3.5.4.19). Catalysed by phosphoribosyl-AMP cyclohydrolase: GZL_06481.
Step 4: 5-(5-Phospho-D-ribosylaminoformimino)-1-(5-phosphoribosyl)-imidazole-4-carboxamide <=> N-(5'-Phospho-D-1'-ribulosylformimino)-5-amino-1-(5''-phospho-D-ribosyl)-4-imidazolecarboxamide (R04640, EC 5.3.1.16). Catalysed by phosphoribosyl isomerase A: GZL_06472.
Step 5: N-(5'-Phospho-D-1'-ribulosylformimino)-5-amino-1-(5''-phospho-D-ribosyl)-4-imidazolecarboxamide => D-erythro-1-(Imidazol-4-yl)glycerol 3-phosphate. N-(5'-Phospho-D-1'-ribulosylformimino)-5-amino-1-(5''-phospho-D-ribosyl)-4-imidazolecarboxamide + L-Glutamine <=> D-erythro-1-(Imidazol-4-yl)glycerol 3-phosphate + 1-(5'-Phosphoribosyl)-5-amino-4-imidazolecarboxamide + L-Glutamate (R04558, EC 4.3.2.10). Catalysed by imidazole glycerol-phosphate synthase subunit HisF: GZL_06474; imidazole glycerol-phosphate synthase subunit HisH: GZL_06471.
Step 6: D-erythro-1-(Imidazol-4-yl)glycerol 3-phosphate => 3-(Imidazol-4-yl)-2-oxopropyl phosphate. D-erythro-1-(Imidazol-4-yl)glycerol 3-phosphate <=> 3-(Imidazol-4-yl)-2-oxopropyl phosphate + H2O (R03457, EC 4.2.1.19). Catalysed by imidazoleglycerol-phosphate dehydratase: GZL_06469.
Step 7: 3-(Imidazol-4-yl)-2-oxopropyl phosphate => L-Histidinol phosphate. L-Histidinol phosphate + 2-Oxoglutarate <=> 3-(Imidazol-4-yl)-2-oxopropyl phosphate + L-Glutamate (R03243, EC 2.6.1.9). Catalysed by histidinol-phosphate aminotransferase: GZL_04614, GZL_06468, GZL_06643.
Step 8: L-Histidinol phosphate => L-Histidinol. L-Histidinol phosphate + H2O <=> L-Histidinol + Orthophosphate (R03013, EC 3.1.3.15). Catalysed by histidinol-phosphatase: GZL_00140, GZL_03495.
Step 9: L-Histidinol => L-Histidinal. L-Histidinol + NAD+ <=> L-Histidinal + NADH + H+ (R03012, EC 1.1.1.23). Catalysed by histidinol dehydrogenase: GZL_06467.
Step 10: L-Histidinal => L-Histidine. L-Histidinal + H2O + NAD+ <=> L-Histidine + NADH + H+ (R01163, EC 1.1.1.23). Catalysed by histidinol dehydrogenase: GZL_06467.

Ornithine biosynthesis, glutamate => ornithine (module M00028, complete in this genome):
Step 1: L-Glutamate => N-Acetyl-L-glutamate. Acetyl-CoA + L-Glutamate <=> CoA + N-Acetyl-L-glutamate (R00259, EC 2.3.1.1). Catalysed by amino-acid N-acetyltransferase: GZL_04247; glutamate N-acetyltransferase / amino-acid N-acetyltransferase: GZL_02079, GZL_07119; N-acetylglutamate synthase: GZL_03574.
Step 2: N-Acetyl-L-glutamate => N-Acetyl-L-glutamate 5-phosphate. ATP + N-Acetyl-L-glutamate <=> ADP + N-Acetyl-L-glutamate 5-phosphate (R02649, EC 2.7.2.8). Catalysed by acetylglutamate kinase: GZL_07120.
Step 3: N-Acetyl-L-glutamate 5-phosphate => N-Acetyl-L-glutamate 5-semialdehyde. N-Acetyl-L-glutamate 5-semialdehyde + Orthophosphate + NADP+ <=> N-Acetyl-L-glutamate 5-phosphate + NADPH + H+ (R03443, EC 1.2.1.38). Catalysed by N-acetyl-gamma-glutamyl-phosphate reductase: GZL_07117.
Step 4: N-Acetyl-L-glutamate 5-semialdehyde => N-Acetylornithine. N-Acetylornithine + 2-Oxoglutarate <=> N-Acetyl-L-glutamate 5-semialdehyde + L-Glutamate (R02283, EC 2.6.1.11). Catalysed by acetylornithine/N-succinyldiaminopimelate aminotransferase: GZL_07121, GZL_09032.
Step 5: N-Acetylornithine => L-Ornithine. N-Acetylornithine + H2O <=> Acetate + L-Ornithine (R00669, EC 3.5.1.16). Catalysed by acetylornithine deacetylase: GZL_08197. Alternatively: N-Acetylornithine + L-Glutamate <=> L-Ornithine + N-Acetyl-L-glutamate (R02282, EC 2.3.1.35). Catalysed by glutamate N-acetyltransferase / amino-acid N-acetyltransferase: GZL_02079, GZL_07119.

Glycolysis, core module involving three-carbon compounds (module M00002, complete in this genome):
Step 1: Glycerone phosphate <=> D-Glyceraldehyde 3-phosphate. D-Glyceraldehyde 3-phosphate <=> Glycerone phosphate (R01015, EC 5.3.1.1). Catalysed by triosephosphate isomerase (TIM): GZL_06591.
Step 2: D-Glyceraldehyde 3-phosphate <=> 3-Phospho-D-glyceroyl phosphate. D-Glyceraldehyde 3-phosphate + Orthophosphate + NAD+ <=> 3-Phospho-D-glyceroyl phosphate + NADH + H+ (R01061, EC 1.2.1.12). Catalysed by glyceraldehyde 3-phosphate dehydrogenase (phosphorylating): GZL_06589, GZL_07829.
Step 3: 3-Phospho-D-glyceroyl phosphate <=> 3-Phospho-D-glycerate. ATP + 3-Phospho-D-glycerate <=> ADP + 3-Phospho-D-glyceroyl phosphate (R01512, EC 2.7.2.3). Catalysed by phosphoglycerate kinase: GZL_06590.
Step 4: 3-Phospho-D-glycerate <=> 2-Phospho-D-glycerate. 2-Phospho-D-glycerate <=> 3-Phospho-D-glycerate (R01518, EC 5.4.2.11). Catalysed by 2,3-bisphosphoglycerate-dependent phosphoglycerate mutase: GZL_04104.
Step 5: 2-Phospho-D-glycerate <=> Phosphoenolpyruvate. 2-Phospho-D-glycerate <=> Phosphoenolpyruvate + H2O (R00658, EC 4.2.1.11). Catalysed by enolase 1/2/3: GZL_05363.
Step 6: Phosphoenolpyruvate => Pyruvate. ATP + Pyruvate <=> ADP + Phosphoenolpyruvate (R00200, EC 2.7.1.40). Catalysed by pyruvate kinase: GZL_03327, GZL_06524.

Threonine biosynthesis, aspartate => homoserine => threonine (module M00018, complete in this genome):
Step 1: L-Aspartate => 4-Phospho-L-aspartate. Reaction R00480 (GZL_00286, GZL_04394), as in step 1 of module M00016.
Step 2: 4-Phospho-L-aspartate => L-Aspartate 4-semialdehyde. Reaction R02291 (GZL_00287, GZL_04393, GZL_05772), as in step 2 of module M00016.
Step 3: L-Aspartate 4-semialdehyde => L-Homoserine. L-Homoserine + NAD+ <=> L-Aspartate 4-semialdehyde + NADH + H+ (R01773, EC 1.1.1.3). Catalysed by homoserine dehydrogenase: GZL_03392. Alternatively: L-Homoserine + NADP+ <=> L-Aspartate 4-semialdehyde + NADPH + H+ (R01775, EC 1.1.1.3). Catalysed by homoserine dehydrogenase: GZL_03392.
Step 4: L-Homoserine => O-Phospho-L-homoserine. ATP + L-Homoserine <=> ADP + O-Phospho-L-homoserine (R01771, EC 2.7.1.39). Catalysed by homoserine kinase: GZL_03390.
Step 5: O-Phospho-L-homoserine => L-Threonine. O-Phospho-L-homoserine + H2O <=> L-Threonine + Orthophosphate (R01466, EC 4.2.3.1). Catalysed by threonine synthase: GZL_03391, GZL_04045.

Pentose phosphate pathway, non-oxidative phase, fructose-6P => ribose-5P (module M00007, complete in this genome):
Step 1: D-Fructose 6-phosphate + D-Glyceraldehyde 3-phosphate <=> D-Erythrose 4-phosphate + D-Xylulose 5-phosphate (R01067, EC 2.2.1.1). Catalysed by transketolase: GZL_01957, GZL_01958, GZL_06600, GZL_08225.
Step 2: D-Erythrose 4-phosphate + D-Fructose 6-phosphate <=> Sedoheptulose 7-phosphate + D-Glyceraldehyde 3-phosphate. Sedoheptulose 7-phosphate + D-Glyceraldehyde 3-phosphate <=> D-Erythrose 4-phosphate + D-Fructose 6-phosphate (R08575, EC 2.2.1.2). Catalysed by transaldolase: GZL_06599.
Step 3: Sedoheptulose 7-phosphate + D-Glyceraldehyde 3-phosphate <=> D-Ribose 5-phosphate + D-Xylulose 5-phosphate (R01641, EC 2.2.1.1). Catalysed by transketolase: GZL_01957, GZL_01958, GZL_06600, GZL_08225.
Step 4: D-Xylulose 5-phosphate <=> D-Ribulose 5-phosphate. D-Ribulose 5-phosphate <=> D-Xylulose 5-phosphate (R01529, EC 5.1.3.1). Catalysed by ribulose-phosphate 3-epimerase: GZL_07230.
Step 5: D-Ribulose 5-phosphate <=> D-Ribose 5-phosphate. D-Ribose 5-phosphate <=> D-Ribulose 5-phosphate (R01056, EC 5.3.1.6). Catalysed by ribose 5-phosphate isomerase B: GZL_05781.

Serine biosynthesis, glycerate-3P => serine (module M00020, complete in this genome):
Step 1: 3-Phospho-D-glycerate <=> 3-Phosphonooxypyruvate. 3-Phospho-D-glycerate + NAD+ <=> 3-Phosphonooxypyruvate + NADH + H+ (R01513, EC 1.1.1.95). Catalysed by D-3-phosphoglycerate dehydrogenase / 2-oxoglutarate reductase: GZL_01852, GZL_03226.
Step 2: 3-Phosphonooxypyruvate <=> O-Phospho-L-serine. O-Phospho-L-serine + 2-Oxoglutarate <=> 3-Phosphonooxypyruvate + L-Glutamate (R04173, EC 2.6.1.52). Catalysed by phosphoserine aminotransferase: GZL_03988.
Step 3: O-Phospho-L-serine => L-Serine. O-Phospho-L-serine + H2O <=> L-Serine + Orthophosphate (R00582, EC 3.1.3.3). Catalysed by phosphoserine phosphatase: GZL_04634, GZL_06704.

Citrate cycle, first carbon oxidation, oxaloacetate => 2-oxoglutarate (module M00010, complete in this genome):
Step 1: Oxaloacetate + Acetyl-CoA => Citrate. Citrate + CoA <=> Acetyl-CoA + H2O + Oxaloacetate (R00351, EC 2.3.3.1). Catalysed by citrate synthase: GZL_03966, GZL_05687.
Step 2: Citrate => Isocitrate. Citrate <=> cis-Aconitate + H2O (R01325, EC 4.2.1.3). Catalysed by aconitate hydratase: GZL_02802. Then: Isocitrate <=> cis-Aconitate + H2O (R01900, EC 4.2.1.3). Catalysed by aconitate hydratase: GZL_02802. Alternatively: Citrate <=> Isocitrate (R01324, EC 4.2.1.3). Catalysed by aconitate hydratase: GZL_02802.
Step 3: Isocitrate => 2-Oxoglutarate. Isocitrate + NADP+ <=> Oxalosuccinate + NADPH + H+ (R01899, EC 1.1.1.42). Catalysed by isocitrate dehydrogenase: GZL_03870, GZL_07229. Then: Oxalosuccinate <=> 2-Oxoglutarate + CO2 (R00268, EC 1.1.1.42). Catalysed by isocitrate dehydrogenase: GZL_03870, GZL_07229. Alternatively: Isocitrate + NADP+ <=> 2-Oxoglutarate + CO2 + NADPH + H+ (R00267, EC 1.1.1.42). Catalysed by isocitrate dehydrogenase: GZL_03870, GZL_07229.

Proline biosynthesis, glutamate => proline (module M00015, complete in this genome):
Step 1: L-Glutamate => L-Glutamyl 5-phosphate. ATP + L-Glutamate <=> ADP + L-Glutamyl 5-phosphate (R00239, EC 2.7.2.11). Catalysed by glutamate 5-kinase: GZL_05816.
Step 2: L-Glutamyl 5-phosphate => L-Glutamate 5-semialdehyde. L-Glutamate 5-semialdehyde + Orthophosphate + NADP+ <=> L-Glutamyl 5-phosphate + NADPH + H+ (R03313, EC 1.2.1.41). Catalysed by glutamate-5-semialdehyde dehydrogenase: GZL_05818.
Step 3: L-Glutamate 5-semialdehyde => (S)-1-Pyrroline-5-carboxylate. L-Glutamate 5-semialdehyde <=> (S)-1-Pyrroline-5-carboxylate + H2O (R03314). Non-enzymatic.
Step 4: (S)-1-Pyrroline-5-carboxylate => L-Proline. L-Proline + NADP+ <=> (S)-1-Pyrroline-5-carboxylate + NADPH + H+ (R01251, EC 1.5.1.2). Catalysed by pyrroline-5-carboxylate reductase: GZL_04204, GZL_08439.

Arginine biosynthesis, ornithine => arginine (module M00844, complete in this genome):
Step 1: Carbamoyl phosphate + L-Ornithine => L-Citrulline. Carbamoyl phosphate + L-Ornithine <=> Orthophosphate + L-Citrulline (R01398, EC 2.1.3.3). Catalysed by ornithine carbamoyltransferase: GZL_02820, GZL_08721.
Step 2: L-Citrulline + L-Aspartate => N-(L-Arginino)succinate. ATP + L-Citrulline + L-Aspartate <=> AMP + Diphosphate + N-(L-Arginino)succinate (R01954, EC 6.3.4.5). Catalysed by argininosuccinate synthase: GZL_02103, GZL_07127.
Step 3: N-(L-Arginino)succinate => L-Arginine + Fumarate. N-(L-Arginino)succinate <=> Fumarate + L-Arginine (R01086, EC 4.3.2.1). Catalysed by argininosuccinate lyase: GZL_07128.

Cysteine biosynthesis, homocysteine + serine => cysteine (module M00338, complete in this genome):
Step 1: L-Serine + L-Homocysteine => L-Cystathionine. L-Serine + L-Homocysteine <=> L-Cystathionine + H2O (R01290, EC 4.2.1.22). Catalysed by cystathionine beta-synthase: GZL_01722, GZL_05378, GZL_09233.
Step 2: L-Cystathionine => L-Cysteine. L-Cystathionine + H2O <=> L-Cysteine + Ammonia + 2-Oxobutanoate (R01001, EC 4.4.1.1). Catalysed by cystathionine gamma-lyase: GZL_04627.

Methionine biosynthesis, aspartate => homoserine => methionine (module M00017, partly present):
Step 1: L-Aspartate => 4-Phospho-L-aspartate. Reaction R00480 (GZL_00286, GZL_04394), as in step 1 of module M00016.
Step 2: 4-Phospho-L-aspartate => L-Aspartate 4-semialdehyde. Reaction R02291 (GZL_00287, GZL_04393, GZL_05772), as in step 2 of module M00016.
Step 3: L-Aspartate 4-semialdehyde => L-Homoserine. Reaction R01773 (GZL_03392), as in step 3 of module M00018. Alternatively: Reaction R01775 (GZL_03392), as in step 3 of module M00018.
Step 4: L-Homoserine => O-Succinyl-L-homoserine. Reaction R01777. No gene is listed for this step.
Step 5: O-Succinyl-L-homoserine => L-Cystathionine. O-Succinyl-L-homoserine + L-Cysteine <=> L-Cystathionine + Succinate (R03260, EC 2.5.1.48). Catalysed by cystathionine gamma-synthase: GZL_03729.
Step 6: From the product of step 3: L-Homoserine => O-Phospho-L-homoserine. Reaction R01771 (GZL_03390), as in step 4 of module M00018.
Step 7: O-Phospho-L-homoserine => L-Cystathionine. Reaction R13363. No gene is listed for this step.
Step 8: L-Cystathionine => L-Homocysteine. Reaction R01286. No gene is listed for this step.
Step 9: L-Homocysteine => L-Methionine. 5-Methyltetrahydrofolate + L-Homocysteine <=> Tetrahydrofolate + L-Methionine (R00946, EC 2.1.1.13). Catalysed by 5-methyltetrahydrofolate--homocysteine methyltransferase: GZL_07010. Alternatively: 5-Methyltetrahydropteroyltri-L-glutamate + L-Homocysteine <=> Tetrahydropteroyltri-L-glutamate + L-Methionine (R04405, EC 2.1.1.14). Catalysed by 5-methyltetrahydropteroyltriglutamate--homocysteine methyltransferase: GZL_08229.

Shikimate pathway, phosphoenolpyruvate + erythrose-4P => chorismate (module M00022, partly present):
Step 1: Phosphoenolpyruvate + D-Erythrose 4-phosphate => 2-Dehydro-3-deoxy-D-arabino-heptonate 7-phosphate. Phosphoenolpyruvate + D-Erythrose 4-phosphate + H2O <=> 2-Dehydro-3-deoxy-D-arabino-heptonate 7-phosphate + Orthophosphate (R01826, EC 2.5.1.54). Catalysed by 3-deoxy-7-phosphoheptulonate synthase: GZL_02910, GZL_06400.
Step 2: 2-Dehydro-3-deoxy-D-arabino-heptonate 7-phosphate => 3-Dehydroquinate. 2-Dehydro-3-deoxy-D-arabino-heptonate 7-phosphate <=> 3-Dehydroquinate + Orthophosphate (R03083, EC 4.2.3.4). Catalysed by 3-dehydroquinate synthase: GZL_07203.
Step 3: 3-Dehydroquinate => 3-Dehydroshikimate. 3-Dehydroquinate <=> 3-Dehydroshikimate + H2O (R03084, EC 4.2.1.10). Catalysed by 3-dehydroquinate dehydratase II: GZL_07204.
Step 4: 3-Dehydroshikimate => Shikimate. Reaction R02413. No gene is listed for this step.
Step 5: Shikimate => Shikimate 3-phosphate. ATP + Shikimate <=> ADP + Shikimate 3-phosphate (R02412, EC 2.7.1.71). Catalysed by shikimate kinase: GZL_07202.
Step 6: Shikimate 3-phosphate => 5-O-(1-Carboxyvinyl)-3-phosphoshikimate. Phosphoenolpyruvate + Shikimate 3-phosphate <=> Orthophosphate + 5-O-(1-Carboxyvinyl)-3-phosphoshikimate (R03460, EC 2.5.1.19). Catalysed by 3-phosphoshikimate 1-carboxyvinyltransferase: GZL_03491, GZL_08880.
Step 7: 5-O-(1-Carboxyvinyl)-3-phosphoshikimate => Chorismate. 5-O-(1-Carboxyvinyl)-3-phosphoshikimate <=> Chorismate + Orthophosphate (R01714, EC 4.2.3.5). Catalysed by chorismate synthase: GZL_07201.

Tryptophan biosynthesis, chorismate => tryptophan (module M00023, partly present):
Step 1: Chorismate => Anthranilate. Chorismate + Ammonia <=> Anthranilate + Pyruvate + H2O (R00985, EC 4.1.3.27). Catalysed by anthranilate synthase component I: GZL_02911, GZL_06482. Alternatively: Chorismate + L-Glutamine <=> Anthranilate + Pyruvate + L-Glutamate (R00986, EC 4.1.3.27). Catalysed by anthranilate synthase component I: GZL_02911, GZL_06482.
Step 2: Anthranilate => N-(5-Phospho-D-ribosyl)anthranilate. N-(5-Phospho-D-ribosyl)anthranilate + Diphosphate <=> Anthranilate + 5-Phospho-alpha-D-ribose 1-diphosphate (R01073, EC 2.4.2.18). Catalysed by anthranilate phosphoribosyltransferase: GZL_02913, GZL_06375.
Step 3: N-(5-Phospho-D-ribosyl)anthranilate <=> 1-(2-Carboxyphenylamino)-1-deoxy-D-ribulose 5-phosphate (R03509, EC 5.3.1.24). Catalysed by phosphoribosyl isomerase A: GZL_06472.
Step 4: 1-(2-Carboxyphenylamino)-1-deoxy-D-ribulose 5-phosphate => Indoleglycerol phosphate. 1-(2-Carboxyphenylamino)-1-deoxy-D-ribulose 5-phosphate <=> Indoleglycerol phosphate + CO2 + H2O (R03508, EC 4.1.1.48). Catalysed by indole-3-glycerol phosphate synthase: GZL_02914, GZL_06486.
Step 5: Indoleglycerol phosphate => L-Tryptophan. L-Serine + Indoleglycerol phosphate <=> L-Tryptophan + D-Glyceraldehyde 3-phosphate + H2O (R02722, EC 4.2.1.20). Catalysed by tryptophan synthase alpha chain: GZL_06488; tryptophan synthase beta chain: GZL_06487.

Phenylalanine biosynthesis, chorismate => phenylpyruvate => phenylalanine (module M00024, partly present):
Step 1: Chorismate <=> Prephenate (R01715, EC 5.4.99.5). Catalysed by chorismate mutase: GZL_02267; chorismate mutase: GZL_03931, GZL_07419, GZL_08893; chorismate mutase: GZL_06757.
Step 2: Prephenate => Phenylpyruvate. Prephenate <=> Phenylpyruvate + H2O + CO2 (R01373, EC 4.2.1.51, 4.2.1.91). Catalysed by cyclohexadienyl dehydratase: GZL_02586; prephenate dehydratase: GZL_04574.
Step 3: Phenylpyruvate => L-Phenylalanine. L-Phenylalanine + 2-Oxoglutarate <=> Phenylpyruvate + L-Glutamate (R00694, EC 2.6.1.1, 2.6.1.9). Catalysed by aspartate aminotransferase: GZL_05055; histidinol-phosphate aminotransferase: GZL_04614, GZL_06468, GZL_06643.

Tyrosine biosynthesis, chorismate => HPP => tyrosine (module M00025, partly present):
Step 1: Chorismate => Prephenate. Reaction R01715 (GZL_02267, GZL_03931, GZL_07419, GZL_08893, GZL_06757), as in step 1 of module M00024.
Step 2: Prephenate => 3-(4-Hydroxyphenyl)pyruvate. Prephenate + NAD+ <=> 3-(4-Hydroxyphenyl)pyruvate + CO2 + NADH + H+ (R01728, EC 1.3.1.12). Catalysed by prephenate dehydrogenase: GZL_06758, GZL_08682.
Step 3: 3-(4-Hydroxyphenyl)pyruvate => L-Tyrosine. L-Tyrosine + 2-Oxoglutarate <=> 3-(4-Hydroxyphenyl)pyruvate + L-Glutamate (R00734, EC 2.6.1.1, 2.6.1.9). Catalysed by aspartate aminotransferase: GZL_05055; histidinol-phosphate aminotransferase: GZL_04614, GZL_06468, GZL_06643.

Isoleucine biosynthesis, pyruvate => 2-oxobutanoate (module M00535, partly present):
Step 1: Pyruvate => (R)-2-Methylmalate. Reaction R07399. No gene is listed for this step.
Step 2: (R)-2-Methylmalate => 2-Methylmaleate. (R)-2-Methylmalate <=> 2-Methylmaleate + H2O (R03896, EC 4.2.1.35). Catalysed by 3-isopropylmalate/(R)-2-methylmalate dehydratase large subunit: GZL_02906, GZL_03186; 3-isopropylmalate/(R)-2-methylmalate dehydratase small subunit: GZL_02905, GZL_03185.
Step 3: 2-Methylmaleate => D-erythro-3-Methylmalate. 2-Methylmaleate + H2O <=> D-erythro-3-Methylmalate (R03898, EC 4.2.1.35). Catalysed by 3-isopropylmalate/(R)-2-methylmalate dehydratase large subunit: GZL_02906, GZL_03186; 3-isopropylmalate/(R)-2-methylmalate dehydratase small subunit: GZL_02905, GZL_03185.
Step 4: D-erythro-3-Methylmalate => 2-Oxobutanoate. 2-Oxobutanoate + CO2 + NADH + H+ <=> D-erythro-3-Methylmalate + NAD+ (R00994, EC 1.1.1.85). Catalysed by 3-isopropylmalate dehydrogenase: GZL_03214.

Formaldehyde assimilation, ribulose monophosphate pathway (module M00345, partly present):
Step 1: D-Ribulose 5-phosphate + Formaldehyde <=> D-arabino-Hex-3-ulose 6-phosphate. Reaction R05338. No gene is listed for this step.
Step 2: D-arabino-Hex-3-ulose 6-phosphate <=> D-Fructose 6-phosphate. Reaction R05339. No gene is listed for this step.
Step 3: D-Fructose 6-phosphate <=> D-Fructose 1,6-bisphosphate. ATP + D-Fructose 6-phosphate <=> ADP + D-Fructose 1,6-bisphosphate (R00756, EC 2.7.1.11). Catalysed by ATP-dependent phosphofructokinase / diphosphate-dependent phosphofructokinase: GZL_01316, GZL_03324, GZL_06397.
Step 4: D-Fructose 1,6-bisphosphate <=> D-Glyceraldehyde 3-phosphate. D-Fructose 1,6-bisphosphate <=> Glycerone phosphate + D-Glyceraldehyde 3-phosphate (R01068, EC 4.1.2.13). Catalysed by fructose-bisphosphate aldolase, class II: GZL_02036, GZL_04844.

Further reactions:
- N-Acetyl-L-citrulline => L-Citrulline. N-Acetyl-L-citrulline + H2O <=> Acetate + L-Citrulline (R09107, EC 3.5.1.16). Catalysed by acetylornithine deacetylase: GZL_08197.
- L-Threonine => 2-Oxobutanoate. L-Threonine <=> 2-Oxobutanoate + Ammonia (R00996, EC 4.3.1.19). Catalysed by threonine dehydratase: GZL_03727.
- L-Methionine => S-Adenosyl-L-methionine. Orthophosphate + Diphosphate + S-Adenosyl-L-methionine <=> ATP + L-Methionine + H2O (R00177, EC 2.5.1.6). Catalysed by S-adenosylmethionine synthetase: GZL_07223.
- L-Arginine => L-Ornithine + Urea. L-Arginine + H2O <=> L-Ornithine + Urea (R00551, EC 3.5.3.1). Catalysed by arginase: GZL_02297.
- L-Arogenate => L-Phenylalanine. L-Arogenate <=> L-Phenylalanine + H2O + CO2 (R00691, EC 4.2.1.51, 4.2.1.91). Catalysed by cyclohexadienyl dehydratase: GZL_02586; prephenate dehydratase: GZL_04574.
- O-Acetyl-L-serine + Hydrogen sulfide => L-Cysteine. O-Acetyl-L-serine + Hydrogen sulfide <=> L-Cysteine + Acetate (R00897, EC 2.5.1.47). Catalysed by cysteine synthase: GZL_07341.
- D-Ribose 5-phosphate => 5-Phospho-alpha-D-ribose 1-diphosphate. ATP + D-Ribose 5-phosphate <=> AMP + 5-Phospho-alpha-D-ribose 1-diphosphate (R01049, EC 2.7.6.1). Catalysed by ribose-phosphate pyrophosphokinase: GZL_05330.
- L-Aspartate 4-semialdehyde => L-2,4-Diaminobutanoate. L-Glutamate + L-Aspartate 4-semialdehyde <=> 2-Oxoglutarate + L-2,4-Diaminobutanoate (R06977, EC 2.6.1.76). Catalysed by diaminobutyrate-2-oxoglutarate transaminase: GZL_02960, GZL_06639.
- 3-Methyl-2-oxobutanoic acid => alpha-Isopropylmalate. alpha-Isopropylmalate + CoA <=> Acetyl-CoA + 3-Methyl-2-oxobutanoic acid + H2O (R01213, EC 2.3.3.13). Catalysed by 2-isopropylmalate synthase: GZL_01276, GZL_02915, GZL_03206, GZL_05875, GZL_07288.
- alpha-Isopropylmalate => (2R,3S)-3-Isopropylmalate. (2R,3S)-3-Isopropylmalate <=> alpha-Isopropylmalate (R10170, EC 4.2.1.33). Catalysed by 3-isopropylmalate/(R)-2-methylmalate dehydratase large subunit: GZL_02906, GZL_03186; 3-isopropylmalate/(R)-2-methylmalate dehydratase small subunit: GZL_02905, GZL_03185.
- (2R,3S)-3-Isopropylmalate => 4-Methyl-2-oxopentanoate. (2R,3S)-3-Isopropylmalate + NAD+ <=> 4-Methyl-2-oxopentanoate + CO2 + NADH + H+ (R10052, EC 1.1.1.85). Catalysed by 3-isopropylmalate dehydrogenase: GZL_03214.
- L-Aspartate <=> Oxaloacetate. L-Aspartate + 2-Oxoglutarate <=> Oxaloacetate + L-Glutamate (R00355, EC 2.6.1.1). Catalysed by aspartate aminotransferase: GZL_05055.
- L-Aspartate => L-Asparagine. ATP + L-Aspartate + L-Glutamine + H2O <=> AMP + Diphosphate + L-Asparagine + L-Glutamate (R00578, EC 6.3.5.4). Catalysed by asparagine synthase (glutamine-hydrolysing): GZL_00927, GZL_02182, GZL_05501, GZL_06804, GZL_07544, GZL_08206, GZL_08287, GZL_p00197.
- L-Glutamate => L-Glutamine. ATP + L-Glutamate + Ammonia <=> ADP + Orthophosphate + L-Glutamine (R00253, EC 6.3.1.2). Catalysed by glutamine synthetase: GZL_01941, GZL_02382, GZL_06287, GZL_06316, GZL_06322, GZL_07066.
- L-Glutamine => L-Glutamate. 2 L-Glutamate + NADP+ <=> L-Glutamine + 2-Oxoglutarate + NADPH + H+ (R00114, EC 1.4.1.13). Catalysed by glutamate synthase (NADPH) large chain: GZL_06493; glutamate synthase (NADPH) small chain: GZL_06494.
- L-Threonine <=> Glycine. L-Threonine <=> Glycine + Acetaldehyde (R00751, EC 4.1.2.48). Catalysed by threonine aldolase: GZL_07313, GZL_08365.
- Glycine <=> L-Serine. 5,10-Methylenetetrahydrofolate + Glycine + H2O <=> Tetrahydrofolate + L-Serine (R00945, EC 2.1.2.1). Catalysed by glycine hydroxymethyltransferase: GZL_03280, GZL_03382, GZL_03838, GZL_08949.
- L-Serine => Pyruvate. L-Serine <=> Pyruvate + Ammonia (R00220, EC 4.3.1.17, 4.3.1.19). Catalysed by L-serine dehydratase: GZL_03281; threonine dehydratase: GZL_03727.
- 2-Oxoglutarate <=> L-Glutamate. L-Alanine + 2-Oxoglutarate <=> Pyruvate + L-Glutamate (R00258, EC 2.6.1.2). Catalysed by alanine-synthesizing transaminase: GZL_01886, GZL_03683.
- (S)-1-Pyrroline-5-carboxylate => L-Proline. L-Proline + NAD+ <=> (S)-1-Pyrroline-5-carboxylate + NADH + H+ (R01248, EC 1.5.1.2). Catalysed by pyrroline-5-carboxylate reductase: GZL_04204, GZL_08439.
- O-Phospho-L-serine => L-Cysteine. O-Phospho-L-serine + Hydrogen sulfide <=> L-Cysteine + Orthophosphate (R07274, EC 2.5.1.47). Catalysed by cysteine synthase: GZL_07341.
- L-Phenylalanine => L-Tyrosine. Tetrahydrobiopterin + L-Phenylalanine + Oxygen <=> Dihydrobiopterin + L-Tyrosine + H2O (R01795, EC 1.14.16.1). Catalysed by phenylalanine-4-hydroxylase: GZL_01720, GZL_08020.
- L-Histidinol => L-Histidine. L-Histidinol + 2 NAD+ + H2O <=> L-Histidine + 2 NADH + 2 H+ (R01158, EC 1.1.1.23). Catalysed by histidinol dehydrogenase: GZL_06467.
- L-Leucine <=> 4-Methyl-2-oxopentanoate. L-Leucine + 2-Oxoglutarate <=> 4-Methyl-2-oxopentanoate + L-Glutamate (R01090, EC 2.6.1.42). Catalysed by branched-chain amino acid aminotransferase: GZL_02921, GZL_03213, GZL_07149.

Modules complete in this genome:
- Valine/isoleucine biosynthesis, pyruvate => valine / 2-oxobutanoate => isoleucine (M00019)
- Serine biosynthesis, glycerate-3P => serine (M00020)
- Histidine biosynthesis, PRPP => histidine (M00026)
- Ornithine biosynthesis, glutamate => ornithine (M00028)
- Ectoine biosynthesis, aspartate => ectoine (M00033)
- Cysteine biosynthesis, homocysteine + serine => cysteine (M00338)
- Citrate cycle, first carbon oxidation, oxaloacetate => 2-oxoglutarate (M00010)
- Glycolysis, core module involving three-carbon compounds (M00002)
- PRPP biosynthesis, ribose-5P => PRPP (M00005)
- Pentose phosphate pathway, non-oxidative phase, fructose-6P => ribose-5P (M00007)
- Proline biosynthesis, glutamate => proline (M00015)
- Lysine biosynthesis, succinyl-DAP pathway, aspartate => lysine (M00016)
- Threonine biosynthesis, aspartate => homoserine => threonine (M00018)
- Isoleucine biosynthesis, threonine => 2-oxobutanoate => isoleucine (M00570)
- Leucine biosynthesis, 2-oxoisovalerate => 2-oxoisocaproate (M00432)
- Arginine biosynthesis, ornithine => arginine (M00844)
